Path2Models BMID000000141472: Fatty acid elongation
Organism: Listeria monocytogenes serotype 4a (strain HCC23)
1 reaction and 1 gene.
The model assigns no subsystems; reactions are grouped by the KEGG pathway of their KEGG reaction, so a group may be only a fragment of its pathway. Arrows are two-way because the pipeline did not curate directions.

1. butanoyl-CoA:acetyl-CoA C-butanoyltransferase (MNXR343_i), EC 2.3.1.155, 2.3.1.16, 2.3.1.9
   CoA + 3-oxohexanoyl-CoA ⇌ acetyl-CoA(4-) + butanoyl-CoA  (intracellular)
   Genes: LMHCC_1154